Tryptophan metabolism - Sphingomonas sp. gentR
KEGG pathway spge00380
Organism: Sphingomonas sp. gentR
Genes are placed on KEGG's reference pathway by orthology. The organism may not use every step.
Only part of this genome's gene assignments is listed here.
Class: Metabolism > Amino acid metabolism

## Reactions
* 2-Oxoadipate => Glutaryl-CoA. 2-Oxoadipate + CoA + NAD+ <=> Glutaryl-CoA + CO2 + NADH + H+ (R01933, EC 1.2.1.-). Catalysed by dihydrolipoyl dehydrogenase: lpdA (V3I01_12005), lpdA (V3I01_13795).
